A KEGG organism pathway
Organism: Gluconacetobacter diazotrophicus PA1 5 (JGI) (Prokaryotes > Bacteria > Alphaproteobacteria > Gluconacetobacter)
Projected from a reference pathway through KEGG orthologs, so not all of it need apply to this organism.

[Reactions]
* Geranylgeranyl diphosphate => Prephytoene diphosphate. 2 Geranylgeranyl diphosphate <=> Diphosphate + Prephytoene diphosphate (R02065, EC 2.5.1.32). Catalysed by 15-cis-phytoene synthase: Gdia_0386.
* Prephytoene diphosphate => 15-cis-Phytoene. Prephytoene diphosphate <=> Diphosphate + 15-cis-Phytoene (R04218, EC 2.5.1.32). Catalysed by 15-cis-phytoene synthase: Gdia_0386.
* Prephytoene diphosphate => 15-cis-Phytoene. Prephytoene diphosphate <=> all-trans-Phytoene + Diphosphate (R07270, EC 2.5.1.32). Catalysed by 15-cis-phytoene synthase: Gdia_0386.

This pathway is Carotenoid biosynthesis - Gluconacetobacter diazotrophicus PA1 5 (JGI).
KEGG pathway gdj00906
Class: Metabolism > Metabolism of terpenoids and polyketides
